Pathway: Arginine biosynthesis - Gardnerella vaginalis ATCC 14019
KEGG pathway gvg00220
Organism: Gardnerella vaginalis ATCC 14019 (Prokaryotes > Bacteria > Actinomycetota > Gardnerella)
The steps and any description are KEGG's general ones. This genome's genes are matched to them by orthology.
Class: Metabolism > Amino acid metabolism

Ornithine-ammonia cycle (module M00978, partly present):
(1) Ammonia => L-Glutamine. ATP + L-Glutamate + Ammonia <=> ADP + Orthophosphate + L-Glutamine (R00253, EC 6.3.1.2). Catalysed by glutamine synthetase: glnA (HMPREF0421_20521), glnA (HMPREF0421_20432).
(2) L-Glutamine => Carbamoyl phosphate. 2 ATP + L-Glutamine + HCO3- + H2O <=> 2 ADP + Orthophosphate + L-Glutamate + Carbamoyl phosphate (R00575, EC 6.3.5.5). Catalysed by carbamoyl-phosphate synthase large subunit: carB (HMPREF0421_20758); carbamoyl-phosphate synthase small subunit: carA (HMPREF0421_20757).
(3) Carbamoyl phosphate => L-Citrulline. Reaction R01398. No gene is listed for this step.
(4) L-Citrulline => N-(L-Arginino)succinate. ATP + L-Citrulline + L-Aspartate <=> AMP + Diphosphate + N-(L-Arginino)succinate (R01954, EC 6.3.4.5). Catalysed by argininosuccinate synthase: argG (HMPREF0421_20588).
(5) N-(L-Arginino)succinate => L-Arginine. N-(L-Arginino)succinate <=> Fumarate + L-Arginine (R01086, EC 4.3.2.1). Catalysed by argininosuccinate lyase: argH (HMPREF0421_20589).
(6) L-Arginine => CO2 + Ammonia. Reaction R13308. No gene is listed for this step.

Further reactions:
* 2-Oxoglutarate => L-Glutamate. L-Alanine + 2-Oxoglutarate <=> Pyruvate + L-Glutamate (R00258, EC 2.6.1.2). Catalysed by alanine-synthesizing transaminase: HMPREF0421_20226, HMPREF0421_20798.
* 2-Oxoglutarate => L-Glutamate. L-Aspartate + 2-Oxoglutarate <=> Oxaloacetate + L-Glutamate (R00355, EC 2.6.1.1). Catalysed by aspartate aminotransferase: HMPREF0421_20325.
